L-proline biosynthesis I in an organism or community that the file does not name
Subsystem of output (mishakula-group/BioEMMA_article), a genome-scale metabolic model of an organism or community that the file does not name. It holds 9 reactions and 4 genes.

reaction | equation | compartment | EC | gene rule | PMID
rxn00179_c0: ATP:L-glutamate 5-phosphotransferase | ATP + L-Glutamate <-> ADP + L-Glutamyl 5-phosphate | cytosol | 2.7.2.11 | GJPNBCKF_03763 | -
rxn02373_c0: L-glutamate-5-semialdehyde:NADP+ 5-oxidoreductase (phosphorylating) | H+ + NADPH + L-Glutamyl 5-phosphate -> Phosphate + NADP + L-Glutamate5-semialdehyde | cytosol | 1.2.1.41 | GJPNBCKF_03764 | -
rxn02374_c0: L-glutamate 5-semialdehyde dehydratase (spontaneous) | L-Glutamate5-semialdehyde -> H2O + H+ + 1-Pyrroline-5-carboxylate | cytosol | - | - | -
rxn00929_c0: L-Proline:NAD+ 5-oxidoreductase | 2 H+ + NADH + 1-Pyrroline-5-carboxylate -> NAD + L-Proline | cytosol | 1.5.1.2 | GJPNBCKF_02458 | -
rxn13741_c0: proline oxidase | L-Proline + Ubiquinone-8 -> H+ + 1-Pyrroline-5-carboxylate + Ubiquinol-8 | cytosol | 1.5.5.2 | GJPNBCKF_02458 or GJPNBCKF_03616 | -
rxn00931_c0: L-Proline:NADP+ 5-oxidoreductase | 2 H+ + NADPH + 1-Pyrroline-5-carboxylate -> NADP + L-Proline | cytosol | 1.5.1.2 | GJPNBCKF_02458 | -
rxn02356_c0: trans-4-Hydroxy-L-proline:NAD+ 5-oxidoreductase | NAD + trans-4-Hydroxy-L-proline -> 2 H+ + NADH + 3-Hydroxy-L-1-pyrroline-5-carboxylate | cytosol | 1.5.1.2 | GJPNBCKF_02458 | -
rxn02358_c0: trans-4-Hydroxy-L-proline:NADP+ 5-oxidoreductase | NADP + trans-4-Hydroxy-L-proline -> 2 H+ + NADPH + 3-Hydroxy-L-1-pyrroline-5-carboxylate | cytosol | 1.5.1.2 | GJPNBCKF_02458 | -
rxn02990_c0: (S)-4-Amino-5-oxopentanoate:NADP+ 5-oxidoreductase | NADPH + L-Glutamyl 1-phosphate -> Phosphate + NADP + L-Glutamate1-semialdehyde | cytosol | 1.2.1.41 | GJPNBCKF_03764 | -